De Novo Triacylglycerol Biosynthesis TG(i-20:0/18:0/15:0) (PW165533)

Organism: Bos taurus
Category: Metabolic
Propagated by homology from PW040948

Reactions among these elements:
1. Dihydroxyacetone phosphate + NADH => Glycerol 3-phosphate + NAD; enzyme: Glycerol-3-phosphate dehydrogenase [NAD(+)], cytoplasmic (GPD1)
2. Isoeicosanoyl-CoA + Glycerol 3-phosphate => Coenzyme A + LysoPA(i-20:0/0:0); enzyme: Glycerol-3-phosphate acyltransferase (GNPAT)
3. LysoPA(i-20:0/0:0) + Stearoyl-CoA => Coenzyme A + PA(i-20:0/18:0); enzyme: 1-Acyl-sn-glycerol-3-phosphate acyltransferase (AGPAT1)
4. PA(i-20:0/18:0) + Water => DG(i-20:0/18:0/0:0) + Phosphate; enzyme: Phosphatidate phosphatase
5. DG(i-20:0/18:0/0:0) + Pentadecanoyl-CoA => TG(i-20:0/18:0/15:0) + Coenzyme A; enzyme: Diacylglycerol O-acyltransferase

Proteins:
Glycerol-3-phosphate dehydrogenase [NAD(+)], cytoplasmic (GPD1, Q5EA88)

Metabolites:
Coenzyme A; DG(i-20:0/18:0/0:0); Dihydroxyacetone phosphate; Glycerol 3-phosphate; Hydrogen Ion; Isoeicosanoyl-CoA; LysoPA(i-20:0/0:0); NAD; NADH; PA(i-20:0/18:0); Pentadecanoyl-CoA; Phosphate; Stearoyl-CoA; TG(i-20:0/18:0/15:0); Water

Description:
A triglyceride (TG, triacylglycerol, TAG, or triacylglyceride) is an ester derived from glycerol and three fatty acids. Triglycerides are the main constituents of body fat in humans and other animals, as well as vegetable fat. They are also present in the blood to enable the bidirectional transference of adipose fat and blood glucose from the liver, and are a major component of human skin oils. (Wikipedia) De novo biosynthesis of triglycerides is also known as the phosphatidic acid pathway, and it is mainly associated with the liver and adipose tissue. All membrane-localized enzymes are coloured dark green in the image. First, dihydroxyacetone phosphate (or glycerone phosphate) from glycolysis is used by the cytosolic enzyme glycerol-3-phosphate dehydrogenase [NAD(+)] to synthesize sn-glycerol 3-phosphate. Second, the mitochondrial outer membrane enzyme glycerol-3-phosphate acyltransferase esterifies an acyl-group to the sn-1 position of sn-glycerol 3-phosphate to form 1-acyl-sn-glycerol 3-phosphate (lysophosphatidic acid or LPA). The next three steps are localized to the endoplasmic reticulum membrane. The enzyme 1-acyl-sn-glycerol-3-phosphate acyltransferase converts LPA into phosphatidic acid (1,2-diacyl-sn-glycerol 3-phosphate) by esterifying an acyl-group to the sn-2 position of the glycerol backbone. Next, magnesium-dependent phosphatidate phosphatase catalyzes the conversion of phosphatidic acid into diacylglycerol. Last, the enzyme diacylglycerol O-acyltransferase synthesizes triacylglycerol from diacylglycerol and a fatty acyl-CoA.